AGORA2 Salmonella enterica subsp enterica serovar Enteritidis str 77 0424: Glutathione metabolism
Organism: Salmonella enterica subsp enterica serovar Enteritidis str 77 0424
8 reactions and 12 genes.

- L-3-Cyanoalanine + L-glutamate + proton <=> gamma-Glutamyl-beta-cyanoalanine + Water in the cytosol. (5-Glutamyl)-peptide:amino-acid 5-glutamyltransferase (EC 2.3.2.2), encoded by SEEE0424_RS33620. MetaNetX MNXR74185.
- L-3-Cyanoalanine + L-glutamate + 2 proton => gamma-Glutamyl-3-aminopropiononitrile + Carbon dioxide + Water in the cytosol. (5-Glutamyl)-peptide:amino-acid 5-glutamyltransferase (EC 2.3.2.2), encoded by SEEE0424_RS33620. MetaNetX MNXR79647.
- L-cysteinylglycine + Water => L-cysteine + Glycine in the cytosol. Alanyl Aminopeptidase (Cys-Gly) (EC 3.4.11.1, 3.4.11.2, 3.4.11.23, 3.4.13.-, 3.4.13.18), encoded by SEEE0424_RS29180 or SEEE0424_RS36955 or SEEE0424_RS43230 or SEEE0424_RS36195 or SEEE0424_RS25415 or SEEE0424_RS36730 or (SEEE0424_RS25415 or SEEE0424_RS32315). Rhea 28786; KEGG R00899; MetaNetX MNXR95828.
- ATP + L-cysteine + L-glutamate => ADP + gamma-L-Glutamyl-L-cysteine + proton + hydrogenphosphate in the cytosol. Gamma-Glutamylcysteine Synthetase (EC 6.3.2.2), encoded by SEEE0424_RS27745. Rhea 13288; KEGG R00894; MetaNetX MNXR100074.
- ATP + gamma-L-Glutamyl-L-cysteine + Glycine => ADP + Reduced glutathione + proton + hydrogenphosphate in the cytosol. Glutathione Synthetase (EC 6.3.2.3), encoded by SEEE0424_RS44275. Rhea 13560; KEGG R00497; MetaNetX MNXR100450.
- 2 Reduced glutathione + Hydrogen peroxide => Oxidized glutathione + 2 Water in the cytosol. Glutathione Peroxidase (EC 1.11.1.9), encoded by SEEE0424_RS40965. MetaNetX MNXR2828.
- 2 Reduced glutathione + Nicotinamide adenine dinucleotide phosphate <=> Oxidized glutathione + proton + Nicotinamide adenine dinucleotide phosphate - reduced in the cytosol. glutathione disulfide reductase (EC 1.8.1.7), encoded by SEEE0424_RS33395. MetaNetX MNXR2826.
- L-cysteinylglycine + L-glutamate => Reduced glutathione + Water in the cytosol. Gamma-glutamyltransferase (EC 2.3.2.2), encoded by SEEE0424_RS33620. MetaNetX MNXR31648.

Genes: SEEE0424_RS33620, SEEE0424_RS29180, SEEE0424_RS36955, SEEE0424_RS43230, SEEE0424_RS36195, SEEE0424_RS25415, SEEE0424_RS36730, SEEE0424_RS32315, SEEE0424_RS27745, SEEE0424_RS40965, SEEE0424_RS33395, SEEE0424_RS44275